AGORA 1.03 Clostridium symbiosum WAL-14673: Glycerophospholipid metabolism
Organism: Clostridium symbiosum WAL-14673
127 reactions and 20 genes.

1. 14-methyl-hexa-decanoyl-ACP[acyl-carrier-protein] transferase
   14-methyl-hexa-decanoyl-ACP + CoA <-> acyl carrier protein + fa12coa,Anteiso-C17:0 CoA Anteisoheptadecanoyl-CoA  (cytosol)
   Genes: 742741.3.peg.639

2. 2-methylbutanoyl-CoA[acyl-carrier-protein] transferase
   2-methylbutanoyl-CoA(4-) + acyl carrier protein <-> 2-methylbutanoyl-ACP,2-methylbutyryl-ACP + CoA  (cytosol)
   Genes: 742741.3.peg.639

3. 12-methyl-tetra-decanoyl-ACP[acyl-carrier-protein] transferase
   12-methyl-tetra-decanoyl-ACP + CoA <-> acyl carrier protein + fa4coa,Anteiso-C15:0 CoA Anteisopentadecanoyl-CoA  (cytosol)
   Genes: 742741.3.peg.639

4. 2-methylpropionyl-CoA[acyl-carrier-protein] transferase
   acyl carrier protein + isobutyryl-CoA(4-) <-> 2-methylpropionyl-ACP,isobutyryl-ACP + CoA  (cytosol)
   Genes: 742741.3.peg.639

5. 14-methyl-pentadecanoyl-ACP[acyl-carrier-protein] transferase
   14-methyl-pentadecanoyl-ACP + CoA <-> acyl carrier protein + fa6coa,Iso-C16:0 CoA Isohexadecanoyl-CoA  (cytosol)
   Genes: 742741.3.peg.639

6. 15-methyl-hexa-decanoyl-ACP[acyl-carrier-protein] transferase
   15-methyl-hexa-decanoyl-ACP + CoA <-> acyl carrier protein + fa11coa, Iso-C17:0 CoA Isoheptadecanoyl-CoA  (cytosol)
   Genes: 742741.3.peg.639

7. 13-methyl-tetra-decanoyl-ACP[acyl-carrier-protein] transferase
   13-methyl-tetra-decanoyl-ACP + CoA <-> acyl carrier protein + fa3coa,Iso-C15:0 CoA Isopentadecanoyl-CoA  (cytosol)
   Genes: 742741.3.peg.639

8. 12-methyl-tridecanoyl-ACP[acyl-carrier-protein] transferase
   12-methyl-tridecanoyl-ACP + CoA <-> acyl carrier protein + fa1coa,Iso-C14:0 CoA Isotetradecanoyl-CoA  (cytosol)
   Genes: 742741.3.peg.639

9. 3-methylbutanoyl-CoA[acyl-carrier-protein] transferase
   acyl carrier protein + Isovaleryl-CoA <-> 3-methylbutanoyl-ACP,isovaleryl-ACP + CoA  (cytosol)
   Genes: 742741.3.peg.639

10. hexadecanoyl-ACP[acyl-carrier-protein] transferase
   CoA + Palmitoyl-ACP (n-C16:0ACP) <-> acyl carrier protein + Palmitoyl-CoA (n-C16:0CoA)  (cytosol)
   Genes: 742741.3.peg.639

11. stearyl-ACP[acyl-carrier-protein] transferase
   CoA + Octadecanoyl-ACP (n-C18:0ACP) <-> acyl carrier protein + Stearoyl-CoA (n-C18:0CoA)  (cytosol)
   Genes: 742741.3.peg.639

12. tetradecanoyl-ACP[acyl-carrier-protein] transferase
   CoA + Myristoyl-ACP (n-C14:0ACP) <-> acyl carrier protein + Tetradecanoyl-CoA (n-C14:0CoA)  (cytosol)
   Genes: 742741.3.peg.639

13. myristoyl-1-acylglycerol-3-phosphate O-acyltransferase
   1-tetradecanoyl-sn-glycerol 3-phosphate + Tetradecanoyl-CoA (n-C14:0CoA) -> CoA + 1,2-ditetradecanoyl-sn-glycerol 3-phosphate  (cytosol)
   Genes: 742741.3.peg.4360 or 742741.3.peg.757

14. CDP-diacylglycerol synthetase (n-C14:0), EC 2.7.7.41
   CTP + H+ + 1,2-ditetradecanoyl-sn-glycerol 3-phosphate -> CDP-1,2-ditetradecanoylglycerol + Diphosphate  (cytosol)
   Genes: 742741.3.peg.1172

15. Phosphatidylglycerol synthase (n-C14:0)
   CDP-1,2-ditetradecanoylglycerol + Glycerol 3-phosphate -> CMP + H+ + Phosphatidylglycerophosphate (ditetradecanoyl, n-C14:0)  (cytosol)
   Genes: 742741.3.peg.1097

16. stearoyl-1-acylglycerol-3-phosphate O-acyltransferase
   1-octadecanoyl-sn-glycerol 3-phosphate + Stearoyl-CoA (n-C18:0CoA) -> CoA + 1,2-dioctadecanoyl-sn-glycerol 3-phosphate  (cytosol)
   Genes: 742741.3.peg.4360 or 742741.3.peg.757

17. CDP-diacylglycerol synthetase (n-C18:0), EC 2.7.7.41
   CTP + H+ + 1,2-dioctadecanoyl-sn-glycerol 3-phosphate -> CDP-1,2-dioctadecanoylglycerol + Diphosphate  (cytosol)
   Genes: 742741.3.peg.1172

18. Phosphatidylglycerol synthase (n-C18:0), EC 2.7.8.5
   CDP-1,2-dioctadecanoylglycerol + Glycerol 3-phosphate -> CMP + H+ + Phosphatidylglycerophosphate (dioctadecanoyl, n-C18:0)  (cytosol)
   Genes: 742741.3.peg.1097

19. palmitoyl-1-acylglycerol-3-phosphate O-acyltransferase
   1-hexadecanoyl-sn-glycerol 3-phosphate + Palmitoyl-CoA (n-C16:0CoA) -> CoA + 1,2-dihexadecanoyl-sn-glycerol 3-phosphate  (cytosol)
   Genes: 742741.3.peg.4360 or 742741.3.peg.757

20. CDP-diacylglycerol synthetase (n-C16:0), EC 2.7.7.41
   CTP + H+ + 1,2-dihexadecanoyl-sn-glycerol 3-phosphate -> CDP-1,2-dihexadecanoylglycerol + Diphosphate  (cytosol)
   Genes: 742741.3.peg.1172

21. Phosphatidylglycerol synthase (n-C16:0), EC 2.7.8.5
   CDP-1,2-dihexadecanoylglycerol + Glycerol 3-phosphate -> CMP + H+ + Phosphatidylglycerophosphate (dihexadecanoyl, n-C16:0)  (cytosol)
   Genes: 742741.3.peg.1097

22. isotetradecanoyl-1-acylglycerol-3-phosphate O-acyltransferase
   1-isotetradecanoyl-sn-glycerol 3-phosphate (12-methyl-tridecanoyl, iso-C14) + fa1coa,Iso-C14:0 CoA Isotetradecanoyl-CoA -> CoA + H+ + 1,2-diisotetradecanoyl-sn-glycerol 3-phosphate (12-methyl-tridecanoyl, iso-C14)  (cytosol)
   Genes: 742741.3.peg.4360 or 742741.3.peg.757

23. isotetradecanoyl-phosphatidate cytidylyltransferase
   CTP + H+ + 1,2-diisotetradecanoyl-sn-glycerol 3-phosphate (12-methyl-tridecanoyl, iso-C14) -> CDP-1,2-diisotetradecanoylglycerol (12-methyl-tridecanoyl, iso-C14) + Diphosphate  (cytosol)
   Genes: 742741.3.peg.1172

24. isotetradecanoyl-CDPdiacylglycerolsn-glycerol-3-phosphate 3-phosphatidyltransferase
   CDP-1,2-diisotetradecanoylglycerol (12-methyl-tridecanoyl, iso-C14) + Glycerol 3-phosphate -> CMP + H+ + Phosphatidylglycerophosphate (12-methyltridecanoyl, iso-C14)  (cytosol)
   Genes: 742741.3.peg.1097

25. isotetradecanoyl-glycerol-3-phosphate O-acyltransferase
   Glycerol 3-phosphate + H+ + fa1coa,Iso-C14:0 CoA Isotetradecanoyl-CoA -> 1-isotetradecanoyl-sn-glycerol 3-phosphate (12-methyl-tridecanoyl, iso-C14) + CoA  (cytosol)
   Genes: 742741.3.peg.1081 and 742741.3.peg.1185

26. isopentadecanoyl-1-acylglycerol-3-phosphate O-acyltransferase
   1-isopentadecanoyl-sn-glycerol 3-phosphate (13-methyl-tetradecanoyl, iso-C15) + fa3coa,Iso-C15:0 CoA Isopentadecanoyl-CoA -> CoA + H+ + 1,2-diisopentadecanoyl-sn-glycerol 3-phosphate (13-methyl-tetradecanoyl, iso-C15)  (cytosol)
   Genes: 742741.3.peg.4360 or 742741.3.peg.757

27. isopentadecanoyl-phosphatidate cytidylyltransferase
   CTP + H+ + 1,2-diisopentadecanoyl-sn-glycerol 3-phosphate (13-methyl-tetradecanoyl, iso-C15) -> CDP-1,2-diisopentadecanoylglycerol (13-methyl-tetradecanoyl, iso-C15) + Diphosphate  (cytosol)
   Genes: 742741.3.peg.1172

28. isopentadecanoyl-CDPdiacylglycerolsn-glycerol-3-phosphate 3-phosphatidyltransferase
   CDP-1,2-diisopentadecanoylglycerol (13-methyl-tetradecanoyl, iso-C15) + Glycerol 3-phosphate -> CMP + H+ + Phosphatidylglycerophosphate (13-methyltetradecanoyl, iso-C15)  (cytosol)
   Genes: 742741.3.peg.1097

29. isopentadecanoyl-glycerol-3-phosphate O-acyltransferase
   Glycerol 3-phosphate + H+ + fa3coa,Iso-C15:0 CoA Isopentadecanoyl-CoA -> 1-isopentadecanoyl-sn-glycerol 3-phosphate (13-methyl-tetradecanoyl, iso-C15) + CoA  (cytosol)
   Genes: 742741.3.peg.1081 and 742741.3.peg.1185

30. isoheptadecanoyl-1-acylglycerol-3-phosphate O-acyltransferase
   1-isoheptadecanoyl-sn-glycerol 3-phosphate (15-methyl-hexadecanoyl, iso-C17) + fa11coa, Iso-C17:0 CoA Isoheptadecanoyl-CoA -> CoA + 1,2-diisoheptadecanoyl-sn-glycerol 3-phosphate (15-methyl-hexadecanoyl, iso-C17)  (cytosol)
   Genes: 742741.3.peg.4360 or 742741.3.peg.757

31. isoheptadecanoyl-phosphatidate cytidylyltransferase
   CTP + H+ + 1,2-diisoheptadecanoyl-sn-glycerol 3-phosphate (15-methyl-hexadecanoyl, iso-C17) -> CDP-1,2-diisoheptadecanoylglycerol (15-methyl-hexadecanoyl, iso-C17) + Diphosphate  (cytosol)
   Genes: 742741.3.peg.1172

32. isoheptadecanoyl-CDPdiacylglycerolsn-glycerol-3-phosphate 3-phosphatidyltransferase
   CDP-1,2-diisoheptadecanoylglycerol (15-methyl-hexadecanoyl, iso-C17) + Glycerol 3-phosphate -> CMP + H+ + Phosphatidylglycerophosphate (15-methyl-hexadecanoyl, iso-C17)  (cytosol)
   Genes: 742741.3.peg.1097

33. isoheptadecanoyl-glycerol-3-phosphate O-acyltransferase
   Glycerol 3-phosphate + fa11coa, Iso-C17:0 CoA Isoheptadecanoyl-CoA -> 1-isoheptadecanoyl-sn-glycerol 3-phosphate (15-methyl-hexadecanoyl, iso-C17) + CoA  (cytosol)
   Genes: 742741.3.peg.1081 and 742741.3.peg.1185

34. isohexadecanoyl-1-acylglycerol-3-phosphate O-acyltransferase
   1-isohexadecanoyl-sn-glycerol 3-phosphate (14-methyl-pentadecanoyl, iso-C16) + fa6coa,Iso-C16:0 CoA Isohexadecanoyl-CoA -> CoA + H+ + 1,2-diisohexadecanoyl-sn-glycerol 3-phosphate (14-methyl-pentadecanoyl, iso-C16)  (cytosol)
   Genes: 742741.3.peg.4360 or 742741.3.peg.757

35. isohexadecanoyl-phosphatidate cytidylyltransferase
   CTP + H+ + 1,2-diisohexadecanoyl-sn-glycerol 3-phosphate (14-methyl-pentadecanoyl, iso-C16) -> CDP-1,2-diisohexadecanoylglycerol (14-methyl-pentadecanoyl, iso-C16) + Diphosphate  (cytosol)
   Genes: 742741.3.peg.1172

36. isohexadecanoyl-CDPdiacylglycerolsn-glycerol-3-phosphate 3-phosphatidyltransferase
   CDP-1,2-diisohexadecanoylglycerol (14-methyl-pentadecanoyl, iso-C16) + Glycerol 3-phosphate -> CMP + H+ + Phosphatidylglycerophosphate (14-methylpentadecanoyl, iso-C16)  (cytosol)
   Genes: 742741.3.peg.1097

37. isohexadecanoyl-glycerol-3-phosphate O-acyltransferase
   Glycerol 3-phosphate + H+ + fa6coa,Iso-C16:0 CoA Isohexadecanoyl-CoA -> 1-isohexadecanoyl-sn-glycerol 3-phosphate (14-methyl-pentadecanoyl, iso-C16) + CoA  (cytosol)
   Genes: 742741.3.peg.1081 and 742741.3.peg.1185

38. anteisopentadecanoyl-1-acylglycerol-3-phosphate O-acyltransferase
   1-anteisopentadecanoyl-sn-glycerol 3-phosphate (12-methyl-tetradecanoyl, anteiso-C15) + fa4coa,Anteiso-C15:0 CoA Anteisopentadecanoyl-CoA -> CoA + H+ + 1,2-dianteisopentadecanoyl-sn-glycerol 3-phosphate (12-methyl-tetradecanoyl, anteiso-C15)  (cytosol)
   Genes: 742741.3.peg.4360 or 742741.3.peg.757

39. anteisopentadecanoyl-phosphatidate cytidylyltransferase
   CTP + H+ + 1,2-dianteisopentadecanoyl-sn-glycerol 3-phosphate (12-methyl-tetradecanoyl, anteiso-C15) -> CDP-1,2-dianteisopentadecanoylglycerol (12-methyl-tetradecanoyl, anteiso-C15) + Diphosphate  (cytosol)
   Genes: 742741.3.peg.1172

40. anteisopentadecanoyl-CDPdiacylglycerolsn-glycerol-3-phosphate 3-phosphatidyltransferase
   CDP-1,2-dianteisopentadecanoylglycerol (12-methyl-tetradecanoyl, anteiso-C15) + Glycerol 3-phosphate -> CMP + H+ + Phosphatidylglycerophosphate (12-methyl-tetradecanoyl, anteiso-C15)  (cytosol)
   Genes: 742741.3.peg.1097

41. anteisopentadecanoyl-glycerol-3-phosphate O-acyltransferase
   fa4coa,Anteiso-C15:0 CoA Anteisopentadecanoyl-CoA + Glycerol 3-phosphate + H+ -> 1-anteisopentadecanoyl-sn-glycerol 3-phosphate (12-methyl-tetradecanoyl, anteiso-C15) + CoA  (cytosol)
   Genes: 742741.3.peg.1081 and 742741.3.peg.1185

42. anteisoheptadecanoyl-1-acylglycerol-3-phosphate O-acyltransferase
   1-anteisoheptadecanoyl-sn-glycerol 3-phosphate (14-methyl-hexadecanoyl, anteiso-C17) + fa12coa,Anteiso-C17:0 CoA Anteisoheptadecanoyl-CoA -> CoA + 1,2-dianteisoheptadecanoyl-sn-glycerol 3-phosphate (14-methyl-hexadecanoyl, anteiso-C17)  (cytosol)
   Genes: 742741.3.peg.4360 or 742741.3.peg.757

43. anteisoheptadecanoyl-phosphatidate cytidylyltransferase
   CTP + H+ + 1,2-dianteisoheptadecanoyl-sn-glycerol 3-phosphate (14-methyl-hexadecanoyl, anteiso-C17) -> CDP-1,2-dianteisoheptadecanoylglycerol (14-methyl-hexadecanoyl, anteiso-C17) + Diphosphate  (cytosol)
   Genes: 742741.3.peg.1172

44. anteisoheptadecanoyl-CDPdiacylglycerolsn-glycerol-3-phosphate 3-phosphatidyltransferase
   CDP-1,2-dianteisoheptadecanoylglycerol (14-methyl-hexadecanoyl, anteiso-C17) + Glycerol 3-phosphate -> CMP + H+ + Phosphatidylglycerophosphate (14-methyl-hexadecanoyl, anteiso-C17)  (cytosol)
   Genes: 742741.3.peg.1097

45. anteisoheptadecanoyl-glycerol-3-phosphate O-acyltransferase
   fa12coa,Anteiso-C17:0 CoA Anteisoheptadecanoyl-CoA + Glycerol 3-phosphate -> 1-anteisoheptadecanoyl-sn-glycerol 3-phosphate (14-methyl-hexadecanoyl, anteiso-C17) + CoA  (cytosol)
   Genes: 742741.3.peg.1081 and 742741.3.peg.1185

46. myristoyl-cardiolipin synthase
   2 Phosphatidylglycerol (ditetradecanoyl, n-C14:0) <-> cardiolipin (tetratetradecanoyl, n-C14:0) + Glycerol  (cytosol)
   Genes: 742741.3.peg.1162 or 742741.3.peg.756

47. palmitoyl-cardiolipin synthase
   2 Phosphatidylglycerol (dihexadecanoyl, n-C16:0) <-> cardiolipin (tetrahexadecanoyl, n-C16:0) + Glycerol  (cytosol)
   Genes: 742741.3.peg.1162 or 742741.3.peg.756

48. stearoyl-cardiolipin synthase
   2 Phosphatidylglycerol (dioctadecanoyl, n-C18:0) <-> cardiolipin (tetraoctadecanoyl, n-C18:0) + Glycerol  (cytosol)
   Genes: 742741.3.peg.1162 or 742741.3.peg.756

49. anteisopentadecanoyl-cardiolipin synthase
   2 Phosphatidylglycerol (12-methyl-tetradecanoyl, anteiso-C15) <-> cardiolipin (12-methyl-tetradecanoyl, anteiso-C15) + Glycerol  (cytosol)
   Genes: 742741.3.peg.1162 or 742741.3.peg.756

50. anteisoheptadecanoyl-cardiolipin synthase
   2 Phosphatidylglycerol (14-methyl-hexadecanoyl, anteiso-C17) <-> cardiolipin (14-methyl-hexadecanoyl, anteiso-C17) + Glycerol  (cytosol)
   Genes: 742741.3.peg.1162 or 742741.3.peg.756

51. isotetradecanoyl-cardiolipin synthase
   2 Phosphatidylglycerol (12-methyltridecanoyl, iso-C14) <-> cardiolipin (12-methyl-tridecanoyl, iso-C14) + Glycerol  (cytosol)
   Genes: 742741.3.peg.1162 or 742741.3.peg.756

52. isopentadecanoyl-cardiolipin synthase
   2 Phosphatidylglycerol (13-methyltetradecanoyl, iso-C15) <-> cardiolipin (13-methyl-tetradecanoyl, iso-C15) + Glycerol  (cytosol)
   Genes: 742741.3.peg.1162 or 742741.3.peg.756

53. isohexadecanoyl-cardiolipin synthase
   2 Phosphatidylglycerol (14-methylpentadecanoyl, iso-C16) <-> cardiolipin (14-methyl-pentadecanoyl, iso-C16) + Glycerol  (cytosol)
   Genes: 742741.3.peg.1162 or 742741.3.peg.756

54. isoheptadecanoyl-cardiolipin synthase
   2 Phosphatidylglycerol (15-methyl-hexadecanoyl, iso-C17) <-> cardiolipin (15-methyl-hexadecanoyl, iso-C17) + Glycerol  (cytosol)
   Genes: 742741.3.peg.1162 or 742741.3.peg.756

55. Glycerol dehydrogenase, EC 1.1.1.6
   Glycerol + NAD+ -> glycerone + H+ + NADH  (cytosol)
   Genes: 742741.3.peg.2533

56. dihydroxyacetone kinase, EC 2.7.1.29
   ATP + glycerone -> ADP + Dihydroxyacetone phosphate + H+  (cytosol)
   Genes: 742741.3.peg.154 or 742741.3.peg.900

57. Glycerol-3-Phosphate Dehydrogenase (NAD), EC 1.1.1.8, 1.1.1.94
   Glycerol 3-phosphate + NAD+ <-> Dihydroxyacetone phosphate + H+ + NADH  (cytosol)
   Genes: 742741.3.peg.1080

58. glycerol-3-phosphate dehydrogenase (NADP), EC 1.1.1.94
   Glycerol 3-phosphate + NADP+ <-> Dihydroxyacetone phosphate + H+ + NADPH  (cytosol)
   Genes: 742741.3.peg.1080

59. Glycerol Kinase, EC 2.7.1.30
   ATP + Glycerol -> ADP + Glycerol 3-phosphate + H+  (cytosol)
   Genes: 742741.3.peg.4514

60. glycerol-3-phosphate acyltransferase (C12:0), EC 2.3.1.15
   Dodecanoyl-ACP (n-C12:0ACP) + Glycerol 3-phosphate -> 1-acyl-sn-glycerol 3-phosphate(2-) + acyl carrier protein  (cytosol)
   Genes: 742741.3.peg.1081 and 742741.3.peg.1185

61. 1-tetradecanoyl-sn-glycerol 3-phosphate O-acyltransferase (n-C12:0), EC 2.3.1.51
   1-acyl-sn-glycerol 3-phosphate(2-) + Dodecanoyl-ACP (n-C12:0ACP) -> acyl carrier protein + 1,2-didodecanoyl-sn-glycerol 3-phosphate  (cytosol)
   Genes: 742741.3.peg.4360 or 742741.3.peg.757

62. CDP-diacylglycerol synthetase (n-C12:0), EC 2.7.7.41
   CTP + H+ + 1,2-didodecanoyl-sn-glycerol 3-phosphate -> CDP-1,2-didodecanoylglycerol + Diphosphate  (cytosol)
   Genes: 742741.3.peg.1172

63. Phosphatidylglycerol synthase (n-C12:0), EC 2.7.8.5
   CDP-1,2-didodecanoylglycerol + Glycerol 3-phosphate -> CMP + H+ + Phosphatidylglycerophosphate (didodecanoyl, n-C12:0)  (cytosol)
   Genes: 742741.3.peg.1097

64. Lysophospholipase L1 (2-acylglycerophosphotidate, n-C12:0)
   1-acyl-sn-glycerol 3-phosphate(2-) + H2O -> laurate + Glycerol 3-phosphate + H+  (cytosol)
   Genes: 742741.3.peg.1504 or 742741.3.peg.490

65. glycerol-3-phosphate acyltransferase (C14:0), EC 2.3.1.15
   Glycerol 3-phosphate + Myristoyl-ACP (n-C14:0ACP) -> 1-tetradecanoyl-sn-glycerol 3-phosphate + acyl carrier protein  (cytosol)
   Genes: 742741.3.peg.1081 and 742741.3.peg.1185

66. 1-tetradecanoyl-sn-glycerol 3-phosphate O-acyltransferase (n-C14:0), EC 2.3.1.51
   1-tetradecanoyl-sn-glycerol 3-phosphate + Myristoyl-ACP (n-C14:0ACP) -> acyl carrier protein + 1,2-ditetradecanoyl-sn-glycerol 3-phosphate  (cytosol)
   Genes: 742741.3.peg.4360 or 742741.3.peg.757

67. Lysophospholipase L1 (2-acylglycerophosphotidate, n-C14:0)
   1-tetradecanoyl-sn-glycerol 3-phosphate + H2O -> Glycerol 3-phosphate + H+ + tetradecanoate (n-C14:0)  (cytosol)
   Genes: 742741.3.peg.1504 or 742741.3.peg.490

68. glycerol-3-phosphate acyltransferase (C14:1), EC 2.3.1.15
   Glycerol 3-phosphate + cis-tetradec-7-enoyl-[acyl-carrier protein] (n-C14:1) -> 1-tetradec-7-enoyl-sn-glycerol 3-phosphate + acyl carrier protein  (cytosol)
   Genes: 742741.3.peg.1081 and 742741.3.peg.1185

69. 1-tetradec-7-enoyl-sn-glycerol 3-phosphate O-acyltransferase (n-C14:1), EC 2.3.1.51
   1-tetradec-7-enoyl-sn-glycerol 3-phosphate + cis-tetradec-7-enoyl-[acyl-carrier protein] (n-C14:1) -> acyl carrier protein + 1,2-ditetradec-7-enoyl-sn-glycerol 3-phosphate  (cytosol)
   Genes: 742741.3.peg.4360 or 742741.3.peg.757

70. CDP-diacylglycerol synthetase (n-C14:1), EC 2.7.7.41
   CTP + H+ + 1,2-ditetradec-7-enoyl-sn-glycerol 3-phosphate -> CDP-1,2-ditetradec-7-enoylglycerol + Diphosphate  (cytosol)
   Genes: 742741.3.peg.1172

71. Phosphatidylglycerol synthase (n-C14:1)
   CDP-1,2-ditetradec-7-enoylglycerol + Glycerol 3-phosphate -> CMP + H+ + Phosphatidylglycerophosphate (ditetradec-7-enoyl, n-C14:1)  (cytosol)
   Genes: 742741.3.peg.1097

72. Lysophospholipase L1 (2-acylglycerophosphotidate, n-C14:1)
   1-tetradec-7-enoyl-sn-glycerol 3-phosphate + H2O -> Glycerol 3-phosphate + H+ + tetradecenoate (n-C14:1)  (cytosol)
   Genes: 742741.3.peg.1504 or 742741.3.peg.490

73. glycerol-3-phosphate acyltransferase (C16:0), EC 2.3.1.15
   Glycerol 3-phosphate + Palmitoyl-ACP (n-C16:0ACP) -> 1-hexadecanoyl-sn-glycerol 3-phosphate + acyl carrier protein  (cytosol)
   Genes: 742741.3.peg.1081 and 742741.3.peg.1185

74. 1-hexadecanoyl-sn-glycerol 3-phosphate O-acyltransferase (n-C16:0), EC 2.3.1.51
   1-hexadecanoyl-sn-glycerol 3-phosphate + Palmitoyl-ACP (n-C16:0ACP) -> acyl carrier protein + 1,2-dihexadecanoyl-sn-glycerol 3-phosphate  (cytosol)
   Genes: 742741.3.peg.4360 or 742741.3.peg.757

75. Lysophospholipase L1 (2-acylglycerophosphotidate, n-C16:0)
   1-hexadecanoyl-sn-glycerol 3-phosphate + H2O -> Glycerol 3-phosphate + H+ + Hexadecanoate (n-C16:0)  (cytosol)
   Genes: 742741.3.peg.1504 or 742741.3.peg.490

76. glycerol-3-phosphate acyltransferase (C16:1), EC 2.3.1.15
   Glycerol 3-phosphate + cis-hexadec-9-enoyl-[acyl-carrier protein] (n-C16:1) -> 1-hexadec-9-enoyl-sn-glycerol 3-phosphate + acyl carrier protein  (cytosol)
   Genes: 742741.3.peg.1081 and 742741.3.peg.1185

77. 1-hexadec-7-enoyl-sn-glycerol 3-phosphate O-acyltransferase (n-C16:1), EC 2.3.1.51
   1-hexadec-9-enoyl-sn-glycerol 3-phosphate + cis-hexadec-9-enoyl-[acyl-carrier protein] (n-C16:1) -> acyl carrier protein + 1,2-dihexadec-9-enoyl-sn-glycerol 3-phosphate  (cytosol)
   Genes: 742741.3.peg.4360 or 742741.3.peg.757

78. CDP-diacylglycerol synthetase (n-C16:1), EC 2.7.7.41
   CTP + H+ + 1,2-dihexadec-9-enoyl-sn-glycerol 3-phosphate -> CDP-1,2-dihexadec-9-enoylglycerol + Diphosphate  (cytosol)
   Genes: 742741.3.peg.1172

79. Phosphatidylglycerol synthase (n-C16:1), EC 2.7.8.5
   CDP-1,2-dihexadec-9-enoylglycerol + Glycerol 3-phosphate -> CMP + H+ + Phosphatidylglycerophosphate (dihexadec-9-enoyl, n-C16:1)  (cytosol)
   Genes: 742741.3.peg.1097

80. Lysophospholipase L1 (2-acylglycerophosphotidate, n-C16:1)
   1-hexadec-9-enoyl-sn-glycerol 3-phosphate + H2O -> Glycerol 3-phosphate + H+ + Hexadecenoate (n-C16:1)  (cytosol)
   Genes: 742741.3.peg.1504 or 742741.3.peg.490

81. glycerol-3-phosphate acyltransferase (C18:0), EC 2.3.1.15
   Glycerol 3-phosphate + Octadecanoyl-ACP (n-C18:0ACP) -> 1-octadecanoyl-sn-glycerol 3-phosphate + acyl carrier protein  (cytosol)
   Genes: 742741.3.peg.1081 and 742741.3.peg.1185

82. 1-octadecanoyl-sn-glycerol 3-phosphate O-acyltransferase (n-C18:0), EC 2.3.1.51
   1-octadecanoyl-sn-glycerol 3-phosphate + Octadecanoyl-ACP (n-C18:0ACP) -> acyl carrier protein + 1,2-dioctadecanoyl-sn-glycerol 3-phosphate  (cytosol)
   Genes: 742741.3.peg.4360 or 742741.3.peg.757

83. Lysophospholipase L1 (2-acylglycerophosphotidate, n-C18:0)
   1-octadecanoyl-sn-glycerol 3-phosphate + H2O -> Glycerol 3-phosphate + H+ + octadecanoate (n-C18:0)  (cytosol)
   Genes: 742741.3.peg.1504 or 742741.3.peg.490

84. glycerol-3-phosphate acyltransferase (C18:1), EC 2.3.1.15
   Glycerol 3-phosphate + cis-octadec-11-enoyl-[acyl-carrier protein] (n-C18:1) -> 1-octadec-11-enoyl-sn-glycerol 3-phosphate + acyl carrier protein  (cytosol)
   Genes: 742741.3.peg.1081 and 742741.3.peg.1185

85. 1-octadec-7-enoyl-sn-glycerol 3-phosphate O-acyltransferase (n-C18:1), EC 2.3.1.51
   1-octadec-11-enoyl-sn-glycerol 3-phosphate + cis-octadec-11-enoyl-[acyl-carrier protein] (n-C18:1) -> acyl carrier protein + 1,2-dioctadec-11-enoyl-sn-glycerol 3-phosphate  (cytosol)
   Genes: 742741.3.peg.4360 or 742741.3.peg.757

86. CDP-diacylglycerol synthetase (n-C18:1), EC 2.7.7.41
   CTP + H+ + 1,2-dioctadec-11-enoyl-sn-glycerol 3-phosphate -> CDP-1,2-dioctadec-11-enoylglycerol + Diphosphate  (cytosol)
   Genes: 742741.3.peg.1172

87. Phosphatidylglycerol synthase (n-C18:1), EC 2.7.8.5
   CDP-1,2-dioctadec-11-enoylglycerol + Glycerol 3-phosphate -> CMP + H+ + Phosphatidylglycerophosphate (dioctadec-11-enoyl, n-C18:1)  (cytosol)
   Genes: 742741.3.peg.1097

88. Lysophospholipase L1 (2-acylglycerophosphotidate, n-C18:1)
   1-octadec-11-enoyl-sn-glycerol 3-phosphate + H2O -> Glycerol 3-phosphate + H+ + octadecenoate (n-C18:1)  (cytosol)
   Genes: 742741.3.peg.1504 or 742741.3.peg.490

89. glycerol-3-phosphate cytidylyltransferase, EC 2.7.7.39
   CTP + Glycerol 3-phosphate + H+ -> CDPglycerol + Diphosphate  (cytosol)
   Genes: 742741.3.peg.2507

90. Glycerophosphodiester Phosphodiesterase (Glycerophosphocholine), EC 3.1.4.2, 3.1.4.46
   sn-Glycero-3-phosphocholine + H2O -> Choline + Glycerol 3-phosphate + H+  (cytosol)
   Genes: 742741.3.peg.2093 or 742741.3.peg.4520 or 742741.3.peg.718

91. Lysophospholipase L1 (2-acylglycerophosphoethanolamine, n-C12:0)
   1-Acyl-sn-glycero-3-phosphoethanolamine (n-C12:0) + H2O -> laurate + sn-Glycero-3-phosphoethanolamine + H+  (cytosol)
   Genes: 742741.3.peg.1504 or 742741.3.peg.490

92. Glycerophosphodiester phosphodiesterase (Glycerophosphoethanolamine), EC 3.1.4.2, 3.1.4.46
   sn-Glycero-3-phosphoethanolamine + H2O -> Ethanolamine + Glycerol 3-phosphate + H+  (cytosol)
   Genes: 742741.3.peg.2093 or 742741.3.peg.4520 or 742741.3.peg.718

93. Lysophospholipase L1 (2-acylglycerophosphoethanolamine, n-C14:0)
   1-Acyl-sn-glycero-3-phosphoethanolamine (n-C14:0) + H2O -> sn-Glycero-3-phosphoethanolamine + H+ + tetradecanoate (n-C14:0)  (cytosol)
   Genes: 742741.3.peg.1504 or 742741.3.peg.490

94. Lysophospholipase L1 (2-acylglycerophosphoethanolamine, n-C14:1)
   1-Acyl-sn-glycero-3-phosphoethanolamine (n-C14:1) + H2O -> sn-Glycero-3-phosphoethanolamine + H+ + tetradecenoate (n-C14:1)  (cytosol)
   Genes: 742741.3.peg.1504 or 742741.3.peg.490

95. Lysophospholipase L1 (2-acylglycerophosphoethanolamine, n-C16:0)
   1-Acyl-sn-glycero-3-phosphoethanolamine (n-C16:0) + H2O -> sn-Glycero-3-phosphoethanolamine + H+ + Hexadecanoate (n-C16:0)  (cytosol)
   Genes: 742741.3.peg.1504 or 742741.3.peg.490

96. Lysophospholipase L1 (2-acylglycerophosphoethanolamine, n-C16:1)
   1-Acyl-sn-glycero-3-phosphoethanolamine (n-C16:1) + H2O -> sn-Glycero-3-phosphoethanolamine + H+ + Hexadecenoate (n-C16:1)  (cytosol)
   Genes: 742741.3.peg.1504 or 742741.3.peg.490

97. Lysophospholipase L1 (2-acylglycerophosphoethanolamine, n-C18:0)
   1-Acyl-sn-glycero-3-phosphoethanolamine (n-C18:0) + H2O -> sn-Glycero-3-phosphoethanolamine + H+ + octadecanoate (n-C18:0)  (cytosol)
   Genes: 742741.3.peg.1504 or 742741.3.peg.490

98. Lysophospholipase L1 (2-acylglycerophosphoethanolamine, n-C18:1)
   1-Acyl-sn-glycero-3-phosphoethanolamine (n-C18:1) + H2O -> sn-Glycero-3-phosphoethanolamine + H+ + octadecenoate (n-C18:1)  (cytosol)
   Genes: 742741.3.peg.1504 or 742741.3.peg.490

99. Lysophospholipase L1 (2-acylglycerophosphoglycerol, n-C12:0)
   1-Acyl-sn-glycero-3-phosphoglycerol (n-C12:0) + H2O -> laurate + Glycerophosphoglycerol + H+  (cytosol)
   Genes: 742741.3.peg.1504 or 742741.3.peg.490

100. Glycerophosphodiester phosphodiesterase (Glycerophosphoglycerol), EC 3.1.4.46
   Glycerophosphoglycerol + H2O -> Glycerol 3-phosphate + Glycerol + H+  (cytosol)
   Genes: 742741.3.peg.2093 or 742741.3.peg.4520 or 742741.3.peg.718

101. Lysophospholipase L1 (2-acylglycerophosphoglycerol, n-C14:0)
   1-Acyl-sn-glycero-3-phosphoglycerol (n-C14:0) + H2O -> Glycerophosphoglycerol + H+ + tetradecanoate (n-C14:0)  (cytosol)
   Genes: 742741.3.peg.1504 or 742741.3.peg.490

102. Lysophospholipase L1 (2-acylglycerophosphoglycerol, n-C14:1)
   1-Acyl-sn-glycero-3-phosphoglycerol (n-C14:1) + H2O -> Glycerophosphoglycerol + H+ + tetradecenoate (n-C14:1)  (cytosol)
   Genes: 742741.3.peg.1504 or 742741.3.peg.490

103. Lysophospholipase L1 (2-acylglycerophosphoglycerol, n-C16:0)
   1-Acyl-sn-glycero-3-phosphoglycerol (n-C16:0) + H2O -> Glycerophosphoglycerol + H+ + Hexadecanoate (n-C16:0)  (cytosol)
   Genes: 742741.3.peg.1504 or 742741.3.peg.490

104. Lysophospholipase L1 (2-acylglycerophosphoglycerol, n-C16:1)
   1-Acyl-sn-glycero-3-phosphoglycerol (n-C16:1) + H2O -> Glycerophosphoglycerol + H+ + Hexadecenoate (n-C16:1)  (cytosol)
   Genes: 742741.3.peg.1504 or 742741.3.peg.490

105. Lysophospholipase L1 (2-acylglycerophosphoglycerol, n-C18:0)
   1-Acyl-sn-glycero-3-phosphoglycerol (n-C18:0) + H2O -> Glycerophosphoglycerol + H+ + octadecanoate (n-C18:0)  (cytosol)
   Genes: 742741.3.peg.1504 or 742741.3.peg.490

106. Lysophospholipase L1 (2-acylglycerophosphoglycerol, n-C18:1)
   1-Acyl-sn-glycero-3-phosphoglycerol (n-C18:1) + H2O -> Glycerophosphoglycerol + H+ + octadecenoate (n-C18:1)  (cytosol)
   Genes: 742741.3.peg.1504 or 742741.3.peg.490

107. Lysophospholipase L2 (2-acylglycerophosphotidate, n-C12:0), EC 3.1.1.5
   2-dodecanoyl-sn-glycerol 3-phosphate + H2O -> laurate + Glycerol 3-phosphate + 2 H+  (cytosol)
   Genes: 742741.3.peg.1504 or 742741.3.peg.490

108. Lysophospholipase L2 (2-acylglycerophosphotidate, n-C14:0), EC 3.1.1.5
   2-tetradecanoyl-sn-glycerol 3-phosphate + H2O -> Glycerol 3-phosphate + 2 H+ + tetradecanoate (n-C14:0)  (cytosol)
   Genes: 742741.3.peg.1504 or 742741.3.peg.490

109. Lysophospholipase L2 (2-acylglycerophosphotidate, n-C14:1), EC 3.1.1.5
   2-tetradec-7-enoyl-sn-glycerol 3-phosphate + H2O -> Glycerol 3-phosphate + 2 H+ + tetradecenoate (n-C14:1)  (cytosol)
   Genes: 742741.3.peg.1504 or 742741.3.peg.490

110. Lysophospholipase L2 (2-acylglycerophosphotidate, n-C16:0), EC 3.1.1.5
   2-hexadecanoyl-sn-glycerol 3-phosphate + H2O -> Glycerol 3-phosphate + 2 H+ + Hexadecanoate (n-C16:0)  (cytosol)
   Genes: 742741.3.peg.1504 or 742741.3.peg.490

111. Lysophospholipase L2 (2-acylglycerophosphotidate, n-C16:1)
   2-hexadec-9-enoyl-sn-glycerol 3-phosphate + H2O -> Glycerol 3-phosphate + 2 H+ + Hexadecenoate (n-C16:1)  (cytosol)
   Genes: 742741.3.peg.1504 or 742741.3.peg.490

112. Lysophospholipase L2 (2-acylglycerophosphotidate, n-C18:0), EC 3.1.1.5
   2-octadecanoyl-sn-glycerol 3-phosphate + H2O -> Glycerol 3-phosphate + 2 H+ + octadecanoate (n-C18:0)  (cytosol)
   Genes: 742741.3.peg.1504 or 742741.3.peg.490

113. Lysophospholipase L2 (2-acylglycerophosphotidate, n-C18:1)
   2-octadec-11-enoyl-sn-glycerol 3-phosphate + H2O -> Glycerol 3-phosphate + 2 H+ + octadecenoate (n-C18:1)  (cytosol)
   Genes: 742741.3.peg.1504 or 742741.3.peg.490

114. Lysophospholipase L2 (2-acylglycerophosphoethanolamine, n-C12:0)
   2-Acyl-sn-glycero-3-phosphoethanolamine (n-C12:0) + H2O -> laurate + sn-Glycero-3-phosphoethanolamine + H+  (cytosol)
   Genes: 742741.3.peg.1504 or 742741.3.peg.490

115. Lysophospholipase L2 (2-acylglycerophosphoethanolamine, n-C14:0)
   2-Acyl-sn-glycero-3-phosphoethanolamine (n-C14:0) + H2O -> sn-Glycero-3-phosphoethanolamine + H+ + tetradecanoate (n-C14:0)  (cytosol)
   Genes: 742741.3.peg.1504 or 742741.3.peg.490

116. Lysophospholipase L2 (2-acylglycerophosphoethanolamine, n-C14:1)
   2-Acyl-sn-glycero-3-phosphoethanolamine (n-C14:1) + H2O -> sn-Glycero-3-phosphoethanolamine + H+ + tetradecenoate (n-C14:1)  (cytosol)
   Genes: 742741.3.peg.1504 or 742741.3.peg.490

117. Lysophospholipase L2 (2-acylglycerophosphoethanolamine, n-C16:0), EC 3.1.1.5
   2-Acyl-sn-glycero-3-phosphoethanolamine (n-C16:0) + H2O -> sn-Glycero-3-phosphoethanolamine + H+ + Hexadecanoate (n-C16:0)  (cytosol)
   Genes: 742741.3.peg.1504 or 742741.3.peg.490

118. Lysophospholipase L2 (2-acylglycerophosphoethanolamine, n-C16:1)
   2-Acyl-sn-glycero-3-phosphoethanolamine (n-C16:1) + H2O -> sn-Glycero-3-phosphoethanolamine + H+ + Hexadecenoate (n-C16:1)  (cytosol)
   Genes: 742741.3.peg.1504 or 742741.3.peg.490

119. Lysophospholipase L2 (2-acylglycerophosphoethanolamine, n-C18:0), EC 3.1.1.5
   2-Acyl-sn-glycero-3-phosphoethanolamine (n-C18:0) + H2O -> sn-Glycero-3-phosphoethanolamine + H+ + octadecanoate (n-C18:0)  (cytosol)
   Genes: 742741.3.peg.1504 or 742741.3.peg.490

120. Lysophospholipase L2 (2-acylglycerophosphoethanolamine, n-C18:1)
   2-Acyl-sn-glycero-3-phosphoethanolamine (n-C18:1) + H2O -> sn-Glycero-3-phosphoethanolamine + H+ + octadecenoate (n-C18:1)  (cytosol)
   Genes: 742741.3.peg.1504 or 742741.3.peg.490

121. Lysophospholipase L2 (2-acylglycerophosphoglycerol, n-C12:0)
   2-Acyl-sn-glycero-3-phosphoglycerol (n-C12:0) + H2O -> laurate + Glycerophosphoglycerol + H+  (cytosol)
   Genes: 742741.3.peg.1504 or 742741.3.peg.490

122. Lysophospholipase L2 (2-acylglycerophosphoglycerol, n-C14:0)
   2-Acyl-sn-glycero-3-phosphoglycerol (n-C14:0) + H2O -> Glycerophosphoglycerol + H+ + tetradecanoate (n-C14:0)  (cytosol)
   Genes: 742741.3.peg.1504 or 742741.3.peg.490

123. Lysophospholipase L2 (2-acylglycerophosphoglycerol, n-C14:1)
   2-Acyl-sn-glycero-3-phosphoglycerol (n-C14:1) + H2O -> Glycerophosphoglycerol + H+ + tetradecenoate (n-C14:1)  (cytosol)
   Genes: 742741.3.peg.1504 or 742741.3.peg.490

124. Lysophospholipase L2 (2-acylglycerophosphoglycerol, n-C16:0)
   2-Acyl-sn-glycero-3-phosphoglycerol (n-C16:0) + H2O -> Glycerophosphoglycerol + H+ + Hexadecanoate (n-C16:0)  (cytosol)
   Genes: 742741.3.peg.1504 or 742741.3.peg.490

125. Lysophospholipase L2 (2-acylglycerophosphoglycerol, n-C16:1)
   2-Acyl-sn-glycero-3-phosphoglycerol (n-C16:1) + H2O -> Glycerophosphoglycerol + H+ + Hexadecenoate (n-C16:1)  (cytosol)
   Genes: 742741.3.peg.1504 or 742741.3.peg.490

126. Lysophospholipase L2 (2-acylglycerophosphoglycerol, n-C18:0)
   2-Acyl-sn-glycero-3-phosphoglycerol (n-C18:0) + H2O -> Glycerophosphoglycerol + H+ + octadecanoate (n-C18:0)  (cytosol)
   Genes: 742741.3.peg.1504 or 742741.3.peg.490

127. Lysophospholipase L2 (2-acylglycerophosphoglycerol, n-C18:1)
   2-Acyl-sn-glycero-3-phosphoglycerol (n-C18:1) + H2O -> Glycerophosphoglycerol + H+ + octadecenoate (n-C18:1)  (cytosol)
   Genes: 742741.3.peg.1504 or 742741.3.peg.490